One subsystem of 585528.11 (emmamglass/bacterialvaginosis_interactions), a genome-scale metabolic model of Gardnerella vaginalis ATCC 14018 = JCM 11026: 4 reactions and 5 genes.
The model file names no subsystems; reactions are grouped by the subsystem or pathway that their identifiers have in BiGG, VMH, KEGG or MetaCyc, so a group may be only a fragment of its pathway.
The model names genes by KEGG entries, such as vei:Veis_0353. These are probably homologs, not this organism's own genes.

reaction | equation | compartment | EC | gene rule | PMID
Acylamide aminohydrolase | Benzamide + H2O => Benzoate + NH3 | cytosol | 3.5.1.4 | vei:Veis_0353 or lagg:B0E33_10030 | -
vanillin:NAD oxidoreductase | Vanillin + H2O + NAD <=> Vanillate + NADH + 2 H+ | cytosol | 1.2.1.67 | phr:C6569_00880 or pstg:E8M01_18255 | -
nitrosobenzene:NADP+ oxidoreductase | Nitrobenzol + NADPH + H+ <=> Nitrosobenzene + H2O + NADP | cytosol | 1.7.1.- | ag:AAK26512 | -
hydroxylaminobenzene:NADP+ oxidoreductase | NADPH + H+ + Nitrosobenzene <=> N-Hydroxyarylamine + NADP | cytosol | 1.7.1.- | ag:AAK26512 | -

Genes: vei:Veis_0353, lagg:B0E33_10030, phr:C6569_00880, pstg:E8M01_18255, ag:AAK26512

Subsystem: Aminobenzoate degradation